Phosphotransferase system (PTS) - Sinorhizobium meliloti 2011
KEGG pathway smel02060
Organism: Sinorhizobium meliloti 2011 (Prokaryotes > Bacteria > Alphaproteobacteria > Sinorhizobium)
Derived from the reference map by orthology, which does not show that the pathway is active here.
Class: Environmental Information Processing > Membrane transport

The phosphoenolpyruvate (PEP)-dependent phosphotransferase system (PTS) is a major mechanism used by bacteria for uptake of carbohydrates, particularly hexoses, hexitols, and disaccharides, where the source of energy is from PEP. The PTS consists of two general components, enzyme I (EI) and histidine phosphocarrier protein (HPr), and of membrane-bound sugar specific permeases (enzymes II). Each enzyme II (EII) complex consists of one or two hydrophobic integral membrane domains (domains C and D) and two hydrophilic domains (domains A and B). EII complexes may exist as distinct proteins or as a single multidomain protein. The PTS catalyzes the uptake of carbohydrates and their conversion into their respective phosphoesters during transport. There are four successive phosphoryl transfers in the PTS. Initial autophosphorylation of EI, using PEP as a substrate, is followed by transfer of the phosphoryl group from EI to HPr. EIIA catalyzes the self-phosphoryl transfer from HPr after which the phosphoryl group is transferred to histidine or cysteine residues of EIIB. The sugar is transported through the membrane-bound EIIC and is phosphorylated by the appropriate sugar-specific EIIB.

Interactions and regulation (reference wiring, genes placed by orthology)
* Key: -> activation, -| inhibition, => induced expression, =| repressed expression, --- binding, -+- dissociation, ..> indirect effect, -/- lost interaction, ... state change.
* SM2011_c02754 [ptsH] -> SM2011_c02753 [manXa] (phosphorylation)
* SM2011_c02753 [manXa] is linked to D-Mannose 6-phosphate (relation type not given)
* D-Mannose is linked to SM2011_c02753 [manXa] (relation type not given)
* Nitrogen is linked to ptsN (relation type not given)

Genes
* ptsN (SM2011_c01141): putative nitrogen regulatory IIA protein [K02806; EC 2.7.1.-]
* ptsP (SM2011_c02437): putative phosphoenolpyruvate phosphotransferase PtsP (enzyme I-NTR) [K08484; EC 2.7.3.9]
* SM2011_c02753: Putative IIA component of PTS system [K02793; EC 2.7.1.191]
* SM2011_c02754: Putative phosphocarrier HPR transmembrane protein [K02784]

Compounds on the reference map, across all species
Pyruvate; D-Glucose; Ascorbate; Phosphoenolpyruvate; Sucrose; D-Glucose 6-phosphate; D-Fructose; D-Galactose; N-Acetyl-D-glucosamine; D-Mannose; Cellobiose; Maltose; Lactose; D-Mannose 6-phosphate; D-Glucosamine; D-Glucosamine 6-phosphate; D-Fructose 1,6-bisphosphate; N-Acetyl-D-glucosamine 6-phosphate; Mannitol; D-Mannitol 1-phosphate; alpha,alpha'-Trehalose 6-phosphate; Nitrogen; D-Sorbitol; alpha,alpha-Trehalose; D-Fructose 1-phosphate; Sorbitol 6-phosphate; D-Galactose 6-phosphate; N-Acetyl-D-galactosamine; Salicin; Sorbose; Chitobiose; Galactitol; D-Glucoside; D-Galactosamine; N-Acetylmuramate; Sorbose 1-phosphate; Maltose 6'-phosphate; 2-Amino-2-deoxy-D-gluconate; 6-Phospho-beta-D-glucosyl-(1,4)-D-glucose; Lactose 6'-phosphate; Arbutin; Arbutin 6-phosphate; Salicin 6-phosphate; Galactitol 1-phosphate; N-Acetyl-D-galactosamine 6-phosphate; D-Galactosamine 6-phosphate; 2-O-(alpha-D-Mannosyl)-D-glycerate; L-Ascorbate 6-phosphate; Fructoselysine; Fructoselysine 6-phosphate; Sucrose 6-phosphate; N-Acetylmuramic acid 6-phosphate; 2-O-(6-Phospho-alpha-mannosyl)-D-glycerate; D-Glucosaminate-6-phosphate; Glucoselysine; Glucoselysine-6-phosphate; N,N'-Diacetylchitobiose 6'-phosphate

Related pathways
* Fructose and mannose metabolism
